Path2Models BMID000000140451: Phenylalanine, tyrosine and tryptophan biosynthesis
Organism: Micrococcus luteus (strain ATCC 4698 / DSM 20030 / JCM 1464 / NBRC 3333 / NCIMB 9278 / NCTC 2665 / VKM Ac-2230)
30 reactions and 38 genes.
The model assigns no subsystems; reactions are grouped by the KEGG pathway of their KEGG reaction, so a group may be only a fragment of its pathway. Arrows are two-way because the pipeline did not curate directions.

1. L-tyrosine:2-oxoglutarate aminotransferase, EC 2.6.1.1, 2.6.1.5, 2.6.1.57, 2.6.1.9
   2-oxoglutarate + L-tyrosine zwitterion <=> 3-(4-hydroxyphenyl)pyruvate + L-glutamate  (intracellular)
   Genes: Mlut_07350 or Mlut_20100 or MetaCyc_GHH6_1994_MONOMER

2. Prephenate:NAD+ oxidoreductase(decarboxylating), EC 1.3.1.12, 1.3.1.43, 1.3.1.52
   prephenate + NAD(+) <=> NADH(2-) + CO(2) + 3-(4-hydroxyphenyl)pyruvate  (intracellular)
   Genes: Mlut_14060 or MetaCyc_GHH6_1403_MONOMER

3. Prephenate:NADP+ oxidoreductase(decarboxylating), EC 1.3.1.13, 1.3.1.43
   CO(2) + 3-(4-hydroxyphenyl)pyruvate + NADPH <=> NADP(+) + prephenate  (intracellular)
   Genes: Mlut_14060 or MetaCyc_GHH6_1403_MONOMER

4. Shikimate:NADP+ 3-oxidoreductase, EC 1.1.1.25, 1.1.1.282
   H(+) + NADPH + 3-Dehydroshikimate <=> NADP(+) + shikimate  (intracellular)
   Genes: Mlut_12690 or MetaCyc_GHH6_1266_MONOMER

5. Shikimate:pyrroloquinoline-quinone 3-oxidoreductase, EC 1.1.5.8, 1.1.99.25
   3-Dehydroshikimate + pyrroloquinoline quinol(3-) <=> pyrroloquinoline quinone + shikimate  (intracellular)
   Genes: Mlut_12690

6. shikimate:NAD+ 3-oxidoreductase, EC 1.1.1.-, 1.1.1.25, 1.1.1.282
   H(+) + NADH(2-) + 3-Dehydroshikimate <=> shikimate + NAD(+)  (intracellular)
   Genes: Mlut_12690

7. L-phenylalanine:NAD+ oxidoreductase (deaminating), EC 1.4.1.20, 1.4.1.9
   H2O + NAD(+) + L-phenylalanine <=> H(+) + NADH(2-) + NH4(+) + keto-phenylpyruvate  (intracellular)
   Genes: Mlut_07350 or Mlut_20100

8. chorismate pyruvate-lyase (amino-accepting; anthranilate-forming), EC 4.1.3.27
   H(+) + anthranilate + H2O + pyruvate <=> NH4(+) + chorismate(2-)  (intracellular)
   Genes: Mlut_10930

9. 5-O-(1-Carboxyvinyl)-3-phosphoshikimate phosphate-lyase (chorismate-forming), EC 4.2.3.5
   chorismate(2-) + phosphate <=> 5-O-(1-carboxylatovinyl)-3-phosphonatoshikimate  (intracellular)
   Genes: Mlut_12680 or MetaCyc_GHH6_1265_MONOMER

10. Phosphoenolpyruvate:3-phosphoshikimate 5-O-(1-carboxyvinyl)-transferase, EC 2.5.1.19
   3-phosphoshikimate + phosphoenolpyruvate <=> 5-O-(1-carboxylatovinyl)-3-phosphonatoshikimate + phosphate  (intracellular)
   Genes: Mlut_07690 or MetaCyc_GHH6_768_MONOMER

11. Chorismate pyruvate-lyase (amino-accepting), EC 4.1.3.27
   H(+) + anthranilate + pyruvate + L-glutamate <=> chorismate(2-) + L-glutamine zwitterion  (intracellular)
   Genes: Mlut_10930 or MetaCyc_GHH6_1090_MONOMER or MetaCyc_GHH6_74_MONOMER

12. Chorismate pyruvatemutase, EC 5.4.99.5
   chorismate(2-) <=> prephenate  (intracellular)
   Genes: Mlut_14790 or MetaCyc_GHH6_1476_MONOMER

13. prephenate hydro-lyase (decarboxylating; phenylpyruvate-forming), EC 1.3.1.12, 4.2.1.51, 4.2.1.91
   H(+) + prephenate <=> CO(2) + H2O + keto-phenylpyruvate  (intracellular)
   Genes: Mlut_01130 or MetaCyc_GHH6_113_MONOMER

14. 1-(2-Carboxyphenylamino)-1-deoxy-D-ribulose-5-phosphate carboxy-lyase(cyclizing), EC 4.1.1.48
   H(+) + 1-(2-carboxylatophenylamino)-1-deoxy-D-ribulose 5-phosphate(3-) <=> CO(2) + H2O + (1S,2R)-1-C-(indol-3-yl)glycerol 3-phosphate(2-)  (intracellular)
   Genes: Mlut_10960 or MetaCyc_GHH6_1093_MONOMER

15. L-serine hydro-lyase [adding 1-C-(indol-3-yl)glycerol 3-phosphate; L-tryptophan and glyceraldehyde-3-phosphate-forming], EC 4.2.1.20
   H2O + D-glyceraldehyde 3-phosphate + L-tryptophan zwitterion <=> L-serine + (1S,2R)-1-C-(indol-3-yl)glycerol 3-phosphate(2-)  (intracellular)
   Genes: Mlut_10970 or Mlut_10980 or MetaCyc_GHH6_1094_MONOMER

16. (1S,2R)-1-C-(indol-3-yl)glycerol 3-phosphate D-glyceraldehyde-3-phosphate-lyase, EC 4.1.2.8, 4.2.1.20
   indole + D-glyceraldehyde 3-phosphate <=> (1S,2R)-1-C-(indol-3-yl)glycerol 3-phosphate(2-)  (intracellular)
   Genes: Mlut_10980 or MetaCyc_GHH6_1095_MONOMER or MetaCyc_GHH6_1094_MONOMER

17. L-serine hydro-lyase (adding indole; L-tryptophan-forming), EC 4.2.1.122, 4.2.1.20
   H2O + L-tryptophan zwitterion <=> indole + L-serine  (intracellular)
   Genes: Mlut_10970 or Mlut_10980 or MetaCyc_GHH6_1094_MONOMER

18. L-arogenate hydro-lyase (decarboxylating; L-phenylalanine-forming), EC 4.2.1.51, 4.2.1.91
   H(+) + L-arogenate(1-) <=> CO(2) + H2O + L-phenylalanine  (intracellular)
   Genes: Mlut_01130

19. L-Phenylalanine:2-oxoglutarate aminotransferase, EC 2.6.1.1, 2.6.1.24, 2.6.1.42, 2.6.1.5, 2.6.1.57, 2.6.1.58, 2.6.1.60, 2.6.1.7, 2.6.1.9
   2-oxoglutarate + L-phenylalanine <=> keto-phenylpyruvate + L-glutamate  (intracellular)
   Genes: Mlut_07350 or Mlut_20100 or MetaCyc_GHH6_1730_MONOMER or MetaCyc_GHH6_883_MONOMER or MetaCyc_GHH6_2111_MONOMER

20. L-Phenylalanine:oxygen oxidoreductase (deaminating), EC 1.4.3.2
   H2O + dioxygen + L-phenylalanine <=> NH4(+) + keto-phenylpyruvate + hydrogen peroxide  (intracellular)
   Genes: Mlut_07350 or Mlut_20100

21. L-Tyrosine:oxygen oxidoreductase (deaminating), EC 1.4.3.2
   H(+) + H2O + dioxygen + L-tyrosine zwitterion <=> H(+) + NH4(+) + 3-(4-hydroxyphenyl)pyruvate + hydrogen peroxide  (intracellular)
   Genes: Mlut_07350 or Mlut_20100

22. L-tyrosine:pyruvate aminotransferase, EC 2.6.1.58
   pyruvate + L-tyrosine zwitterion <=> 3-(4-hydroxyphenyl)pyruvate + L-alanine zwitterion  (intracellular)
   Genes: Mlut_07350 or Mlut_20100

23. L-phenylalanine:pyruvate aminotransferase, EC 2.6.1.58
   pyruvate + L-phenylalanine <=> keto-phenylpyruvate + L-alanine zwitterion  (intracellular)
   Genes: Mlut_07350 or Mlut_20100

24. ATP:shikimate 3-phosphotransferase, EC 2.7.1.71
   H(+) + 3-phosphoshikimate + ADP <=> ATP + shikimate  (intracellular)
   Genes: MetaCyc_GHH6_1264_MONOMER

25. Phosphoenolpyruvate:D-erythrose-4-phosphate C-(1-carboxyvinyl)transferase (phosphate hydrolysing, 2-carboxy-2-oxoethyl-forming), EC 2.5.1.54, 4.1.2.15
   H2O + D-erythrose 4-phosphate(2-) + phosphoenolpyruvate <=> 7-phospho-2-dehydro-3-deoxy-D-arabino-heptonate + phosphate  (intracellular)
   Genes: Mlut_13760 or MetaCyc_GHH6_1373_MONOMER

26. 2-Dehydro-3-deoxy-D-arabino-heptonate 7-phosphate phosphate-lyase (cyclyzing), EC 4.2.3.4, 4.6.1.3
   (-)-3-dehydroquinate + phosphate <=> 7-phospho-2-dehydro-3-deoxy-D-arabino-heptonate  (intracellular)
   Genes: Mlut_12660 or MetaCyc_GHH6_1263_MONOMER

27. N-(5-Phospho-D-ribosyl)anthranilate:pyrophosphate phosphoribosyl-transferase, EC 2.4.2.18
   anthranilate + 5-phosphoribosyl diphosphate <=> diphosphate(3-) + N-(5-phosphonato-beta-D-ribosyl)anthranilate  (intracellular)
   Genes: Mlut_12110 or MetaCyc_GHH6_1208_MONOMER

28. N-(5-Phospho-beta-D-ribosyl)anthranilate ketol-isomerase, EC 5.3.1.24
   N-(5-phosphonato-beta-D-ribosyl)anthranilate <=> 1-(2-carboxylatophenylamino)-1-deoxy-D-ribulose 5-phosphate(3-)  (intracellular)
   Genes: MetaCyc_GHH6_738_MONOMER

29. 3-Dehydroquinate hydro-lyase, EC 4.2.1.10
   H2O + 3-Dehydroshikimate <=> (-)-3-dehydroquinate  (intracellular)
   Genes: Mlut_21280 or MetaCyc_GHH6_2125_MONOMER

30. 2-oxopropanal:D-fructose 1,6-bisphosphate glycerone-phosphotransferase, EC 2.2.1.11
   methylglyoxal + D-fructofuranose 1,6-bisphosphate(4-) <=> 1-deoxy-D-threo-hexo-2,5-diulose 6-phosphate + D-glyceraldehyde 3-phosphate  (intracellular)
   Genes: MetaCyc_GHH6_1839_MONOMER

Genes: Mlut_10970, Mlut_10980, MetaCyc_GHH6_1094_MONOMER, Mlut_07350, Mlut_20100, MetaCyc_GHH6_1994_MONOMER, MetaCyc_GHH6_1730_MONOMER, MetaCyc_GHH6_883_MONOMER, MetaCyc_GHH6_2111_MONOMER, Mlut_13760, MetaCyc_GHH6_1373_MONOMER, Mlut_12680, MetaCyc_GHH6_1265_MONOMER, MetaCyc_GHH6_1095_MONOMER, Mlut_10960, MetaCyc_GHH6_1093_MONOMER, Mlut_12110, MetaCyc_GHH6_1208_MONOMER, Mlut_10930, MetaCyc_GHH6_1090_MONOMER, MetaCyc_GHH6_74_MONOMER, Mlut_14790, MetaCyc_GHH6_1476_MONOMER, Mlut_01130, MetaCyc_GHH6_113_MONOMER, Mlut_14060, MetaCyc_GHH6_1403_MONOMER, Mlut_07690, MetaCyc_GHH6_768_MONOMER, Mlut_12690, MetaCyc_GHH6_1266_MONOMER, Mlut_21280, MetaCyc_GHH6_2125_MONOMER, Mlut_12660, MetaCyc_GHH6_1263_MONOMER, MetaCyc_GHH6_738_MONOMER, MetaCyc_GHH6_1839_MONOMER, MetaCyc_GHH6_1264_MONOMER